A KEGG organism pathway
Organism: Bifidobacterium animalis subsp. lactis BB-12 (Prokaryotes > Bacteria > Actinomycetota > Bifidobacterium)
The steps and any description are KEGG's general ones. This genome's genes are matched to them by orthology.

[Genes]
BIF_00472: single-stranded DNA-binding protein [K03111]
BIF_01053: single-stranded DNA-binding protein [K03111]
recF (BIF_01454): DNA replication and repair protein RecF [K03629]
recO (BIF_00372): DNA repair protein RecO [K03584]
recR (BIF_01499): recombination protein RecR [K06187]
recA (BIF_00053): recombinase RecA [K03553]
ruvA (BIF_00563): Holliday junction branch migration protein RuvA [K03550]
ruvB (BIF_00229): Holliday junction branch migration DNA helicase RuvB [K03551; EC 5.6.2.4]
ruvC (BIF_00562): crossover junction endodeoxyribonuclease RuvC [K01159; EC 3.1.21.10]
BIF_00398: ATP-dependent DNA helicase RecG [K03655; EC 5.6.2.4]
BIF_01689: winged helix-turn-helix transcriptional regulator [K03655; EC 5.6.2.4]
dnaE (BIF_00801): DNA polymerase III subunit alpha [K02337; EC 2.7.7.7]
dnaN (BIF_01452): DNA polymerase III subunit beta [K02338; EC 2.7.7.7]
dnaX (BIF_01500): DNA polymerase III subunit gamma/tau [K02343; EC 2.7.7.7]
holA (BIF_00697): DNA polymerase III subunit delta [K02340; EC 2.7.7.7]
BIF_00203: DNA polymerase III subunit delta' [K02341; EC 2.7.7.7]
BIF_02011: 3'-5' exonuclease [K02342; EC 2.7.7.7]
BIF_01283: primosomal protein N' [K04066; EC 5.6.2.4]

The pathway described above: Homologous recombination - Bifidobacterium animalis subsp. lactis BB-12
KEGG pathway bbb03440
Class: Genetic Information Processing > Replication and repair

Homologous recombination (HR) is essential for the accurate repair of DNA double-strand breaks (DSBs), potentially lethal lesions. HR takes place in the late S-G2 phase of the cell cycle and involves the generation of a single-stranded region of DNA, followed by strand invasion, formation of a Holliday junction, DNA synthesis using the intact strand as a template, branch migration and resolution. It is investigated that RecA/Rad51 family proteins play a central role. The breast cancer susceptibility protein Brca2 and the RecQ helicase BLM (Bloom syndrome mutated) are tumor suppressors that maintain genome integrity, at least in part, through HR.
